AGORA2 Staphylococcus aureus M1083: Nucleotide salvage pathway
Organism: Staphylococcus aureus M1083
4 reactions and 4 genes.

- Adenine + 5-Phospho-alpha-D-ribose 1-diphosphate → AMP + Diphosphate in the cytosol. Adenine Phosphoribosyltransferase (EC 2.4.2.7, 2.4.2.8), encoded by WW3_RS11420.
- Guanine + 5-Phospho-alpha-D-ribose 1-diphosphate → GMP + Diphosphate in the cytosol. Guanine Phosphoribosyltransferase (EC 2.4.2.22, 2.4.2.7, 2.4.2.8), encoded by WW3_RS06135.
- Hypoxanthine + 5-Phospho-alpha-D-ribose 1-diphosphate → IMP + Diphosphate in the cytosol. Hypoxanthine Phosphoribosyltransferase (Hypoxanthine) (EC 2.4.2.8), encoded by WW3_RS06135.
- 5-Phospho-alpha-D-ribose 1-diphosphate + uracil → Diphosphate + UMP in the cytosol. uracil phosphoribosyltransferase (EC 2.4.2.9), encoded by WW3_RS09285 and (WW3_RS09285 or WW3_RS13920).